Cardiolipin Biosynthesis CL(i-13:0/i-17:0/i-22:0/i-15:0) (SMP0058809, PW059736)

Organism: Homo sapiens
Category: Disease

Reactions
1. NADH + Dihydroxyacetone phosphate + Hydrogen Ion => NAD + Glycerol 3-phosphate; catalyst: Glycerol-3-phosphate dehydrogenase [NAD(+)], cytoplasmic (GPD1)
2. Isotridecanoyl-CoA + Glycerol 3-phosphate => Coenzyme A + LPA(i-13:0/0:0); catalyst: Glycerol-3-phosphate acyltransferase 1, mitochondrial (GPAM)
3. LPA(i-13:0/0:0) + Isoheptadecanoyl-CoA => Coenzyme A + PA(i-13:0/i-17:0); catalyst: 1-acyl-sn-glycerol-3-phosphate acyltransferase epsilon (AGPAT5)
4. Cytidine triphosphate + PA(i-13:0/i-17:0) => CDP-DG(i-13:0/i-17:0) + Pyrophosphate; catalyst: Phosphatidate cytidylyltransferase 2 (CDS2); EC 2.7.7.41
5. CDP-DG(i-13:0/i-17:0) + Glycerol 3-phosphate => Cytidine monophosphate + PGP(i-13:0/i-17:0); catalyst: CDP-diacylglycerol--glycerol-3-phosphate 3-phosphatidyltransferase, mitochondrial (PGS1); EC 2.7.8.5
6. Water + PGP(i-13:0/i-17:0) => PG(i-13:0/i-17:0) + Phosphate; catalyst: Phosphatidylglycerophosphatase and protein-tyrosine phosphatase 1 (PTPMT1)
7. PG(i-13:0/i-17:0) + CDP-DG(i-22:0/i-15:0) => Cytidine monophosphate + CL(i-13:0/i-17:0/i-22:0/i-15:0); catalyst: Cardiolipin synthase (CRLS1)

Linked pathways
Glycolysis via Dihydroxyacetone phosphate

Proteins
Phosphatidate cytidylyltransferase 2 (CDS2, O95674); Cardiolipin synthase (CRLS1, Q9UJA2); CDP-diacylglycerol--glycerol-3-phosphate 3-phosphatidyltransferase, mitochondrial (PGS1, Q32NB8); Glycerol-3-phosphate acyltransferase 1, mitochondrial (GPAM, Q9HCL2); Glycerol-3-phosphate dehydrogenase [NAD(+)], cytoplasmic (GPD1, P21695); Phosphatidylglycerophosphatase and protein-tyrosine phosphatase 1 (PTPMT1, Q8WUK0); 1-acyl-sn-glycerol-3-phosphate acyltransferase epsilon (AGPAT5, Q9NUQ2)

Metabolites
CDP-DG(i-13:0/i-17:0); CDP-DG(i-22:0/i-15:0); CL(i-13:0/i-17:0/i-22:0/i-15:0); Coenzyme A; Cytidine monophosphate; Cytidine triphosphate; Dihydroxyacetone phosphate; Glycerol 3-phosphate; Hydrogen Ion; Isoheptadecanoyl-CoA; Isotridecanoyl-CoA; LPA(i-13:0/0:0); NAD; NADH; PA(i-13:0/i-17:0); PG(i-13:0/i-17:0); PGP(i-13:0/i-17:0); Phosphate; Pyrophosphate; Water

Description
Cardiolipin (CL) is an important component of the inner mitochondrial membrane where it constitutes about 20% of the total lipid composition. It is essential for the optimal function of numerous enzymes that are involved in mitochondrial energy metabolism. (Wikipedia) Cardiolipin biosynthesis occurs mainly in the mitochondria, but there also exists an alternative synthesis route for CDP-diacylglycerol that takes place in the endoplasmic reticulum. This second route may supplement this pathway. All membrane-localized enzymes are coloured dark green in the image. First, dihydroxyacetone phosphate (or glycerone phosphate) from glycolysis is used by the cytosolic enzyme glycerol-3-phosphate dehydrogenase [NAD(+)] to synthesize sn-glycerol 3-phosphate. Second, the mitochondrial outer membrane enzyme glycerol-3-phosphate acyltransferase esterifies an acyl-group to the sn-1 position of sn-glycerol 3-phosphate to form 1-acyl-sn-glycerol 3-phosphate (lysophosphatidic acid or LPA). Third, the enzyme 1-acyl-sn-glycerol-3-phosphate acyltransferase converts LPA into phosphatidic acid (PA or 1,2-diacyl-sn-glycerol 3-phosphate) by esterifying an acyl-group to the sn-2 position of the glycerol backbone. PA is then transferred to the inner mitochondrial membrane to continue cardiolipin synthesis. Fourth, magnesium-dependent phosphatidate cytidylyltransferase catalyzes the conversion of PA into CDP-diacylglycerol. Fifth, CDP-diacylglycerol--glycerol-3-phosphate 3-phosphatidyltransferase synthesizes phosphatidylglycerophosphate (PGP). Sixth, phosphatidylglycerophosphatase and protein-tyrosine phosphatase dephosphorylates PGP to form phosphatidylglycerol (PG). Last, cardiolipin synthase catalyzes the synthesis of cardiolipin by transferring a phosphatidyl group from a second CDP-diacylglycerol to PG. It requires a divalent metal cation cofactor. Newly synthesized cardiolipins undergo remodeling, a process carried out by the enzyme tafazzin. A mutated tafazzin gene disrupts this post-synthetic remodeling and causes Barth syndrome (BTHS), an X-linked human disease (PMID: 16973164). BTHS patients seem to lack acyl specificity and consequently, many potential cardiolipin species can exist (PMID: 16226238).

References
PMID 16678169, PMID 21173190, PMID 22409430, PMID 18238778, PMID 16460752, PMID 24549054, PMID 7772607, PMID 14702039, PMID 17974005